Pathway: Metabolic pathways - Borrelia parkeri (part 2 of 2)
KEGG pathway bpak01100
Organism: Borrelia parkeri (Prokaryotes > Bacteria > Spirochaetota > Borrelia)
Derived from the reference map by orthology, which does not show that the pathway is active here.

[Further reactions]
* GTP <=> Guanosine 3'-diphosphate 5'-triphosphate. ATP + GTP <=> AMP + Guanosine 3'-diphosphate 5'-triphosphate (R00429, EC 2.7.6.5). Catalysed by GTP diphosphokinase / guanosine-3',5'-bis(diphosphate) 3'-diphosphatase: X966_00955.
* Guanosine 3',5'-bis(diphosphate) <=> GDP. Guanosine 3',5'-bis(diphosphate) + H2O <=> GDP + Diphosphate (R00336, EC 3.1.7.2). Catalysed by GTP diphosphokinase / guanosine-3',5'-bis(diphosphate) 3'-diphosphatase: X966_00955.
* GDP <=> GTP. GTP + Pyruvate <=> GDP + Phosphoenolpyruvate (R00430, EC 2.7.1.40). Catalysed by pyruvate kinase: X966_01735.
* GTP <=> 3',5'-Cyclic GMP. GTP <=> 3',5'-Cyclic GMP + Diphosphate (R00434, EC 4.6.1.1). Catalysed by adenylate cyclase, class 2: X966_03690.
* Guanine <=> GMP. GMP + Diphosphate <=> Guanine + 5-Phospho-alpha-D-ribose 1-diphosphate (R01229, EC 2.4.2.8). Catalysed by hypoxanthine phosphoribosyltransferase: X966_02095.
* Xanthine <=> Xanthosine 5'-phosphate. Xanthosine 5'-phosphate + Diphosphate <=> Xanthine + 5-Phospho-alpha-D-ribose 1-diphosphate (R02142, EC 2.4.2.8). Catalysed by hypoxanthine phosphoribosyltransferase: X966_02095.
* dGTP <=> dGMP. dGTP + H2O <=> dGMP + Diphosphate (R01855, EC 3.6.1.-). Catalysed by XTP/dITP diphosphohydrolase: X966_01235.
* Tetrahydrofolate <=> 10-Formyltetrahydrofolate. L-Methionyl-tRNA + 10-Formyltetrahydrofolate <=> Tetrahydrofolate + N-Formylmethionyl-tRNA (R03940, EC 2.1.2.9). Catalysed by methionyl-tRNA formyltransferase: X966_00315.
* Thiosulfate <=> Sulfite. Thiosulfate + Cyanide ion <=> Sulfite + Thiocyanate (R01931, EC 2.8.1.1). Catalysed by thiosulfate sulfurtransferase: X966_00080.
* Adenosine <=> Adenine. Adenosine + Orthophosphate <=> Adenine + alpha-D-Ribose 1-phosphate (R01561, EC 2.4.2.1). Catalysed by purine-nucleoside/S-methyl-5'-thioadenosine phosphorylase / adenosine deaminase: X966_02365.
* AMP <=> Adenine. AMP + Diphosphate <=> Adenine + 5-Phospho-alpha-D-ribose 1-diphosphate (R00190, EC 2.4.2.7). Catalysed by adenine phosphoribosyltransferase: X966_03990.
* ATP <=> 3',5'-Cyclic AMP. ATP <=> 3',5'-Cyclic AMP + Diphosphate (R00089, EC 4.6.1.1). Catalysed by adenylate cyclase, class 2: X966_03690.
* dATP <=> dADP. dATP + Pyruvate <=> dADP + Phosphoenolpyruvate (R01138, EC 2.7.1.40). Catalysed by pyruvate kinase: X966_01735.
* dADP <=> dAMP. ATP + dAMP <=> ADP + dADP (R01547, EC 2.7.4.3). Catalysed by adenylate kinase: X966_02060.
* Hydrogen sulfide <=> Sulfur. Hydrogen sulfide + NAD+ <=> Sulfur + NADH + H+ (R10419, EC 1.8.1.18). Catalysed by CoA-dependent NAD(P)H sulfur oxidoreductase: X966_03715.
* Hydrogen sulfide <=> Sulfur. Hydrogen sulfide + NADP+ <=> Sulfur + NADPH + H+ (R10438, EC 1.8.1.18). Catalysed by CoA-dependent NAD(P)H sulfur oxidoreductase: X966_03715.
* 1-(5'-Phosphoribosyl)-5-amino-4-imidazolecarboxamide <=> 5-Amino-4-imidazolecarboxyamide. 1-(5'-Phosphoribosyl)-5-amino-4-imidazolecarboxamide + Diphosphate <=> 5-Amino-4-imidazolecarboxyamide + 5-Phospho-alpha-D-ribose 1-diphosphate (R04378, EC 2.4.2.7). Catalysed by adenine phosphoribosyltransferase: X966_03990.
* IMP <=> Hypoxanthine. IMP + Diphosphate <=> Hypoxanthine + 5-Phospho-alpha-D-ribose 1-diphosphate (R01132, EC 2.4.2.8). Catalysed by hypoxanthine phosphoribosyltransferase: X966_02095.
* Dimethylallyl diphosphate <=> tRNA containing 6-isopentenyladenosine. Dimethylallyl diphosphate + tRNA adenine <=> Diphosphate + tRNA containing 6-isopentenyladenosine (R01122, EC 2.5.1.75). Catalysed by tRNA dimethylallyltransferase: miaA (X966_04225).
* D-Fructose 1-phosphate <=> Glycerone phosphate. D-Fructose 1-phosphate <=> Glycerone phosphate + D-Glyceraldehyde (R02568, EC 4.1.2.13). Catalysed by fructose-bisphosphate aldolase, class II: X966_02225.
* D-Fructose 1-phosphate <=> D-Fructose 1,6-bisphosphate. ATP + D-Fructose 1-phosphate <=> ADP + D-Fructose 1,6-bisphosphate (R13203, EC 2.7.1.56). Catalysed by 1-phosphofructokinase: X966_03205.
* D-Fructose <=> D-Fructose 1-phosphate. Protein N(pi)-phospho-L-histidine + D-Fructose <=> Protein histidine + D-Fructose 1-phosphate (R03232, EC 2.7.1.202). Catalysed by fructose PTS system EIIBC or EIIC component: X966_02020, X966_03200.
* alpha-D-Glucose 6-phosphate <=> alpha-D-Glucose. Protein N(pi)-phospho-L-histidine + D-Glucose <=> Protein histidine + alpha-D-Glucose 6-phosphate (R02738, EC 2.7.1.199). Catalysed by sugar PTS system EIIA component: X966_02820; maltose/glucose PTS system EIICB component: X966_00570, X966_03280.
* CTP <=> CMP. CTP + H2O <=> CMP + Diphosphate (R00515, EC 3.6.1.-). Catalysed by nucleoside triphosphate pyrophosphatase: X966_00610.
* Cytidine <=> Uridine. Cytidine + H2O <=> Uridine + Ammonia (R01878, EC 3.5.4.5). Catalysed by cytidine deaminase: X966_03135.
* CMP <=> Cytidine. ATP + Cytidine <=> ADP + CMP (R00513, EC 2.7.1.48). Catalysed by uridine kinase: X966_00075.
* CMP <=> Cytidine. UTP + Cytidine <=> UDP + CMP (R00516). Catalysed by uridine kinase: X966_00075.
* CMP <=> Cytidine. GTP + Cytidine <=> GDP + CMP (R00517, EC 2.7.1.48). Catalysed by uridine kinase: X966_00075.
* CMP <=> Cytidine. dATP + Cytidine <=> dADP + CMP (R01548). Catalysed by uridine kinase: X966_00075.
* CMP <=> Cytidine. dGTP + Cytidine <=> dGDP + CMP (R02091). Catalysed by uridine kinase: X966_00075.
* CMP <=> Cytidine. dCTP + Cytidine <=> dCDP + CMP (R02371). Catalysed by uridine kinase: X966_00075.
* CMP <=> Cytidine. dUTP + Cytidine <=> dUDP + CMP (R02372). Catalysed by uridine kinase: X966_00075.
* CDP <=> CMP. ATP + CMP <=> ADP + CDP (R00512, EC 2.7.4.25). Catalysed by CMP/dCMP kinase: cmk (X966_00635), X966_04215.
* dUDP <=> dUMP. ATP + dUMP <=> ADP + dUDP (R02098, EC 2.7.4.9). Catalysed by dTMP kinase: X966_04080.
* L-Serine <=> 5,10-Methylenetetrahydromethanopterin. L-Serine + 5,6,7,8-Tetrahydromethanopterin <=> 5,10-Methylenetetrahydromethanopterin + Glycine + H2O (R09099, EC 2.1.2.1). Catalysed by glycine hydroxymethyltransferase: X966_03035.
* Chitobiose <=> N-Acetyl-D-glucosamine. Chitobiose + H2O <=> 2 N-Acetyl-D-glucosamine (R00022, EC 3.2.1.52). Catalysed by beta-N-acetylhexosaminidase: X966_00010, X966_03145.
* alpha-D-Ribose 1-phosphate <=> D-Ribose 5-phosphate (R01057, EC 5.4.2.2). Catalysed by phosphoglucomutase: X966_00020.
* UMP <=> UTP. UTP + H2O <=> UMP + Diphosphate (R00662, EC 3.6.1.-). Catalysed by nucleoside triphosphate pyrophosphatase: X966_00610.
* UMP <=> Uridine. UTP + Uridine <=> UDP + UMP (R00967). Catalysed by uridine kinase: X966_00075.
* UMP <=> Uridine. GTP + Uridine <=> GDP + UMP (R00968, EC 2.7.1.48). Catalysed by uridine kinase: X966_00075.
* UMP <=> Uridine. ITP + Uridine <=> IDP + UMP (R00970). Catalysed by uridine kinase: X966_00075.
* UMP <=> Uridine. dGTP + Uridine <=> dGDP + UMP (R01880). Catalysed by uridine kinase: X966_00075.
* UMP <=> Uridine. dTTP + Uridine <=> dTDP + UMP (R02097). Catalysed by uridine kinase: X966_00075.
* UMP <=> Uridine. dCTP + Uridine <=> dCDP + UMP (R02327). Catalysed by uridine kinase: X966_00075.
* UMP <=> Uridine. dUTP + Uridine <=> dUDP + UMP (R02332). Catalysed by uridine kinase: X966_00075.
* Thiamin diphosphate <=> Thiamin monophosphate. Thiamin diphosphate + H2O <=> Thiamin monophosphate + Orthophosphate (R00615, EC 3.6.1.-). Catalysed by ribosome biogenesis GTPase / thiamine phosphate phosphatase: X966_00485.
* Thiamin diphosphate <=> Thiamin triphosphate. Thiamin diphosphate + ADP <=> Thiamin triphosphate + AMP (R11319, EC 2.7.4.3). Catalysed by adenylate kinase: X966_02060.
* meso-2,6-Diaminoheptanedioate <=> UDP-N-acetylmuramoyl-L-alanyl-gamma-D-glutamyl-meso-2,6-diaminopimelate. ATP + UDP-N-acetylmuramoyl-L-alanyl-D-glutamate + meso-2,6-Diaminoheptanedioate <=> ADP + Orthophosphate + UDP-N-acetylmuramoyl-L-alanyl-gamma-D-glutamyl-meso-2,6-diaminopimelate (R02788, EC 6.3.2.13). Catalysed by UDP-N-acetylmuramoyl-L-alanyl-D-glutamate--2,6-diaminopimelate ligase: X966_00970.
* UDP-N-acetylmuramoyl-L-alanyl-gamma-D-glutamyl-meso-2,6-diaminopimelate <=> UDP-N-acetylmuramoyl-L-alanyl-D-glutamyl-6-carboxy-L-lysyl-D-alanyl-D-alanine. ATP + UDP-N-acetylmuramoyl-L-alanyl-gamma-D-glutamyl-meso-2,6-diaminopimelate + D-Alanyl-D-alanine <=> ADP + Orthophosphate + UDP-N-acetylmuramoyl-L-alanyl-D-glutamyl-6-carboxy-L-lysyl-D-alanyl-D-alanine (R04617, EC 6.3.2.10). Catalysed by UDP-N-acetylmuramoyl-tripeptide--D-alanyl-D-alanine ligase: X966_01530.
* UDP-N-acetylmuramoyl-L-alanyl-D-glutamyl-6-carboxy-L-lysyl-D-alanyl-D-alanine <=> Undecaprenyl-diphospho-N-acetylmuramoyl-L-alanyl-D-glutamyl-meso-2,6-diaminopimeloyl-D-alanyl-D-alanine. UDP-N-acetylmuramoyl-L-alanyl-D-glutamyl-6-carboxy-L-lysyl-D-alanyl-D-alanine + di-trans,poly-cis-Undecaprenyl phosphate <=> UMP + Undecaprenyl-diphospho-N-acetylmuramoyl-L-alanyl-D-glutamyl-meso-2,6-diaminopimeloyl-D-alanyl-D-alanine (R05630, EC 2.7.8.13). Catalysed by phospho-N-acetylmuramoyl-pentapeptide-transferase: X966_01525.
* Undecaprenyl-diphospho-N-acetylmuramoyl-L-alanyl-D-glutamyl-meso-2,6-diaminopimeloyl-D-alanyl-D-alanine <=> Undecaprenyl-diphospho-N-acetylmuramoyl-(N-acetylglucosamine)-L-alanyl-D-glutamyl-meso-2,6-diaminopimeloyl-D-alanyl-D-alanine. Undecaprenyl-diphospho-N-acetylmuramoyl-L-alanyl-D-glutamyl-meso-2,6-diaminopimeloyl-D-alanyl-D-alanine + UDP-N-acetyl-alpha-D-glucosamine <=> Undecaprenyl-diphospho-N-acetylmuramoyl-(N-acetylglucosamine)-L-alanyl-D-glutamyl-meso-2,6-diaminopimeloyl-D-alanyl-D-alanine + UDP (R05032, EC 2.4.1.227). Catalysed by UDP-N-acetylglucosamine--N-acetylmuramyl-(pentapeptide) pyrophosphoryl-undecaprenol N-acetylglucosamine transferase: X966_03930.
* Nicotinate D-ribonucleotide <=> Nicotinate. Nicotinate D-ribonucleotide + Diphosphate + ADP + Orthophosphate <=> Nicotinate + 5-Phospho-alpha-D-ribose 1-diphosphate + ATP + H2O + H+ (R01724, EC 6.3.4.21). Catalysed by nicotinate phosphoribosyltransferase: X966_03230.
* NAD+ <=> NADP+. ATP + NAD+ <=> ADP + NADP+ (R00104, EC 2.7.1.23). Catalysed by NAD+ kinase: X966_01565.
* dGDP <=> dGTP. dGTP + Pyruvate <=> dGDP + Phosphoenolpyruvate (R01858, EC 2.7.1.40). Catalysed by pyruvate kinase: X966_01735.
* dCDP <=> dCMP. ATP + dCMP <=> ADP + dCDP (R01665, EC 2.7.4.25). Catalysed by CMP/dCMP kinase: cmk, X966_04215.
* L-Alanine <=> D-Alanine (R00401, EC 5.1.1.1). Catalysed by alanine racemase: X966_00770.
* L-Citrulline <=> L-Arginine. L-Arginine + H2O <=> L-Citrulline + Ammonia (R00552, EC 3.5.3.6). Catalysed by arginine deiminase: X966_04335.
* Pyridoxamine phosphate <=> Pyridoxamine. ATP + Pyridoxamine <=> ADP + Pyridoxamine phosphate (R02493, EC 2.7.1.35). Catalysed by pyridoxine kinase: X966_03935.
* Thymidine <=> dTMP. ATP + Thymidine <=> ADP + dTMP (R01567, EC 2.7.1.21). Catalysed by thymidine kinase: X966_04070.
* dTTP <=> dTMP. dTTP + H2O <=> dTMP + Diphosphate (R11323, EC 3.6.1.-). Catalysed by nucleoside triphosphate pyrophosphatase: X966_00610.
* Maltose <=> D-Glucose. Amylose + n D-Glucose <=> n Maltose (R05196, EC 2.4.1.25). Catalysed by 4-alpha-glucanotransferase: X966_00800.
* Propanoate <=> Propanoyl phosphate. ATP + Propanoate <=> ADP + Propanoyl phosphate (R01353, EC 2.7.2.1). Catalysed by acetate kinase: X966_03160.
* D-Tagatose 6-phosphate <=> D-Tagatose 1,6-bisphosphate. D-Tagatose 6-phosphate + ATP <=> D-Tagatose 1,6-bisphosphate + ADP (R03236, EC 2.7.1.11). Catalysed by 6-phosphofructokinase 1: X966_03710.
* D-Tagatose 6-phosphate <=> D-Tagatose 1,6-bisphosphate. CTP + D-Tagatose 6-phosphate <=> CDP + D-Tagatose 1,6-bisphosphate (R03237, EC 2.7.1.11). Catalysed by 6-phosphofructokinase 1: X966_03710.
* D-Tagatose 6-phosphate <=> D-Tagatose 1,6-bisphosphate. UTP + D-Tagatose 6-phosphate <=> UDP + D-Tagatose 1,6-bisphosphate (R03238, EC 2.7.1.11). Catalysed by 6-phosphofructokinase 1: X966_03710.
* D-Tagatose 6-phosphate <=> D-Tagatose 1,6-bisphosphate. ITP + D-Tagatose 6-phosphate <=> IDP + D-Tagatose 1,6-bisphosphate (R03239, EC 2.7.1.11). Catalysed by 6-phosphofructokinase 1: X966_03710.
* 3'-Phosphoadenylyl sulfate <=> Adenylyl sulfate. 3'-Phosphoadenylyl sulfate + H2O <=> Adenylyl sulfate + Orthophosphate (R00508, EC 3.1.3.7). Catalysed by bifunctional oligoribonuclease and PAP phosphatase NrnA: X966_03140.
* sn-Glycerol 3-phosphate <=> Glycerone phosphate. sn-Glycerol 3-phosphate + NAD+ <=> Glycerone phosphate + NADH + H+ (R00842, EC 1.1.1.94). Catalysed by glycerol-3-phosphate dehydrogenase (NAD(P)+): X966_01820.
* sn-Glycerol 3-phosphate <=> Glycerone phosphate. sn-Glycerol 3-phosphate + NADP+ <=> Glycerone phosphate + NADPH + H+ (R00844, EC 1.1.1.94). Catalysed by glycerol-3-phosphate dehydrogenase (NAD(P)+): X966_01820.
* sn-Glycerol 3-phosphate <=> Glycerol. ATP + Glycerol <=> ADP + sn-Glycerol 3-phosphate (R00847, EC 2.7.1.30). Catalysed by glycerol kinase: X966_01200.
* sn-Glycerol 3-phosphate <=> Glycerone phosphate. sn-Glycerol 3-phosphate + FAD <=> Glycerone phosphate + FADH2 (R00848, EC 1.1.5.3). Catalysed by glycerol-3-phosphate dehydrogenase: X966_01215.
* 1,2-Diacyl-sn-glycerol <=> 1,2-Diacyl-3-alpha-D-glucosyl-sn-glycerol. UDP-glucose + 1,2-Diacyl-sn-glycerol <=> UDP + 1,2-Diacyl-3-alpha-D-glucosyl-sn-glycerol (R10850, EC 2.4.1.337). Catalysed by 1,2-diacylglycerol 3-alpha-glucosyltransferase: X966_02275.
* N-Acetyl-D-glucosamine 6-phosphate <=> D-Glucosamine 6-phosphate. N-Acetyl-D-glucosamine 6-phosphate + H2O <=> D-Glucosamine 6-phosphate + Acetate (R02059, EC 3.5.1.25). Catalysed by N-acetylglucosamine-6-phosphate deacetylase: X966_00735.
* N-Acetyl-D-glucosamine 6-phosphate <=> N-Acetyl-D-mannosamine 6-phosphate (R02087, EC 5.1.3.9). Catalysed by N-acylglucosamine-6-phosphate 2-epimerase: X966_03275.
* CDP-diacylglycerol <=> Phosphatidylglycerophosphate. CDP-diacylglycerol + sn-Glycerol 3-phosphate <=> CMP + Phosphatidylglycerophosphate (R01801, EC 2.7.8.5). Catalysed by CDP-diacylglycerol---glycerol-3-phosphate 3-phosphatidyltransferase: X966_03680.
* D-Glucose 6-phosphate <=> D-Fructose 6-phosphate (R00771, EC 5.3.1.9). Catalysed by glucose-6-phosphate isomerase: pgi.
* Cys-Gly <=> Glycine + L-Cysteine. Cys-Gly + H2O <=> L-Cysteine + Glycine (R00899, EC 3.4.13.-). Catalysed by dipeptidase D: X966_03065.
* R-S-Cysteinylglycine <=> S-Substituted L-cysteine. R-S-Cysteinylglycine + H2O <=> S-Substituted L-cysteine + Glycine (R04951, EC 3.4.13.-). Catalysed by dipeptidase D: X966_03065.
* ITP <=> IMP. ITP + H2O <=> IMP + Diphosphate (R00720, EC 3.6.1.66). Catalysed by XTP/dITP diphosphohydrolase: X966_01235.
* ITP <=> IDP. ATP + IDP <=> ADP + ITP (R00722, EC 2.7.4.6). Catalysed by nucleoside-diphosphate kinase: X966_02340.
* Nicotinamide D-ribonucleotide <=> NAD+. ATP + Nicotinamide D-ribonucleotide <=> Diphosphate + NAD+ (R00137, EC 2.7.7.18). Catalysed by nicotinate-nucleotide adenylyltransferase: nadD.
* Deoxycytidine <=> Deoxyuridine. Deoxycytidine + H2O <=> Deoxyuridine + Ammonia (R02485, EC 3.5.4.5). Catalysed by cytidine deaminase: X966_03135.
* Deoxyuridine <=> dUMP. ATP + Deoxyuridine <=> ADP + dUMP (R02099, EC 2.7.1.21). Catalysed by thymidine kinase: X966_04070.
* beta-D-Fructose 6-phosphate <=> alpha-D-Glucose 6-phosphate. alpha-D-Glucose 6-phosphate <=> beta-D-Fructose 6-phosphate (R02740, EC 5.3.1.9). Catalysed by glucose-6-phosphate isomerase: pgi.
* UDP-N-acetylmuramoyl-L-alanine <=> UDP-N-acetylmuramoyl-L-alanyl-D-glutamate. ATP + UDP-N-acetylmuramoyl-L-alanine + D-Glutamate <=> ADP + Orthophosphate + UDP-N-acetylmuramoyl-L-alanyl-D-glutamate (R02783, EC 6.3.2.9). Catalysed by UDP-N-acetylmuramoylalanine--D-glutamate ligase: X966_02960.
* UDP-N-acetylmuramoyl-L-alanyl-gamma-D-glutamyl-L-lysine <=> UDPMurNAc(oyl-L-Ala-D-gamma-Glu-L-Lys-D-Ala-D-Ala). ATP + UDP-N-acetylmuramoyl-L-alanyl-gamma-D-glutamyl-L-lysine + D-Alanyl-D-alanine <=> ADP + Orthophosphate + UDPMurNAc(oyl-L-Ala-D-gamma-Glu-L-Lys-D-Ala-D-Ala) (R04573, EC 6.3.2.10). Catalysed by UDP-N-acetylmuramoyl-tripeptide--D-alanyl-D-alanine ligase: X966_01530.
* UDPMurNAc(oyl-L-Ala-D-gamma-Glu-L-Lys-D-Ala-D-Ala) <=> MurAc(oyl-L-Ala-D-gamma-Glu-L-Lys-D-Ala-D-Ala)-diphospho-undecaprenol. UDPMurNAc(oyl-L-Ala-D-gamma-Glu-L-Lys-D-Ala-D-Ala) + di-trans,poly-cis-Undecaprenyl phosphate <=> UMP + MurAc(oyl-L-Ala-D-gamma-Glu-L-Lys-D-Ala-D-Ala)-diphospho-undecaprenol (R05629, EC 2.7.8.13). Catalysed by phospho-N-acetylmuramoyl-pentapeptide-transferase: X966_01525.
* MurAc(oyl-L-Ala-D-gamma-Glu-L-Lys-D-Ala-D-Ala)-diphospho-undecaprenol <=> Undecaprenyl-diphospho-N-acetylmuramoyl-(N-acetylglucosamine)-L-alanyl-gamma-D-glutamyl-L-lysyl-D-alanyl-D-alanine. MurAc(oyl-L-Ala-D-gamma-Glu-L-Lys-D-Ala-D-Ala)-diphospho-undecaprenol + UDP-N-acetyl-alpha-D-glucosamine <=> Undecaprenyl-diphospho-N-acetylmuramoyl-(N-acetylglucosamine)-L-alanyl-gamma-D-glutamyl-L-lysyl-D-alanyl-D-alanine + UDP (R05662, EC 2.4.1.227). Catalysed by UDP-N-acetylglucosamine--N-acetylmuramyl-(pentapeptide) pyrophosphoryl-undecaprenol N-acetylglucosamine transferase: X966_03930.
* XTP <=> Xanthosine 5'-phosphate. XTP + H2O <=> Xanthosine 5'-phosphate + Diphosphate (R02720, EC 3.6.1.66). Catalysed by XTP/dITP diphosphohydrolase: X966_01235.
* Pantetheine <=> Pantetheine 4'-phosphate. ATP + Pantetheine <=> ADP + Pantetheine 4'-phosphate (R02971, EC 2.7.1.33). Catalysed by type III pantothenate kinase: X966_02645.
* 3-Mercaptolactate <=> Mercaptopyruvate. 3-Mercaptolactate + NAD+ <=> Mercaptopyruvate + NADH + H+ (R03104, EC 1.1.1.27). Catalysed by L-lactate dehydrogenase: ldh.
* UDP-N-acetylmuramoyl-L-alanine <=> UDP-N-acetylmuramate. ATP + UDP-N-acetylmuramate + L-Alanine <=> ADP + Orthophosphate + UDP-N-acetylmuramoyl-L-alanine (R03193, EC 6.3.2.8). Catalysed by UDP-N-acetylmuramate--alanine ligase: X966_04205.
* 2',3'-Cyclic AMP <=> 3'-AMP. 2',3'-Cyclic AMP + H2O <=> 3'-AMP (R03537, EC 3.1.4.16). Catalysed by 2',3'-cyclic-nucleotide 2'-phosphodiesterase: X966_02550.
* 2',3'-Cyclic UMP <=> 3'-UMP. 2',3'-Cyclic UMP + H2O <=> 3'-UMP (R03538, EC 3.1.4.16). Catalysed by 2',3'-cyclic-nucleotide 2'-phosphodiesterase: X966_02550.
* Carbamate <=> Carbamoyl phosphate. ATP + Carbamate <=> ADP + Carbamoyl phosphate (R01395, EC 2.7.2.2). Catalysed by carbamate kinase: X966_04350.
* L-Selenocysteine <=> L-Alanine + Hydrogen selenide. L-Selenocysteine + Reduced acceptor <=> Hydrogen selenide + L-Alanine + Acceptor (R03599, EC 4.4.1.16). Catalysed by cysteine desulfurase / selenocysteine lyase: X966_00410.
* Glutaminyl-tRNA <=> L-Glutamyl-tRNA(Gln). Glutaminyl-tRNA + L-Glutamate + Orthophosphate + ADP <=> L-Glutamyl-tRNA(Gln) + L-Glutamine + ATP + H2O (R03905, EC 6.3.5.7). Catalysed by aspartyl-tRNA(Asn)/glutamyl-tRNA(Gln) amidotransferase subunit A: X966_01705; aspartyl-tRNA(Asn)/glutamyl-tRNA(Gln) amidotransferase subunit B: X966_01700; aspartyl-tRNA(Asn)/glutamyl-tRNA(Gln) amidotransferase subunit C: X966_01710.
* 2',3'-Cyclic CMP <=> 3'-CMP. 2',3'-Cyclic CMP + H2O <=> 3'-CMP (R03929, EC 3.1.4.16). Catalysed by 2',3'-cyclic-nucleotide 2'-phosphodiesterase: X966_02550.
* L-Selenomethionine <=> Selenomethionyl-tRNA(Met). ATP + L-Selenomethionine + tRNA(Met) <=> AMP + Diphosphate + Selenomethionyl-tRNA(Met) (R04773, EC 6.1.1.10). Catalysed by methionyl-tRNA synthetase: X966_02970.
* 2',3'-Cyclic GMP <=> Guanosine 3'-phosphate. 2',3'-Cyclic GMP + H2O <=> Guanosine 3'-phosphate (R05135, EC 3.1.4.16). Catalysed by 2',3'-cyclic-nucleotide 2'-phosphodiesterase: X966_02550.

[Other genes on the map]
* X966_00460: ATP synthase subunit A [K02117; EC 7.1.2.2, 7.2.2.1]
* X966_00455: ATP synthase subunit B [K02118]
* X966_00450: ATP synthase subunit D [K02120]
* X966_00470: ATP synthase subunit E [K02121]
* X966_00445: ATP synthase subunit I [K02123]
* X966_00440: ATP synthase subunit K [K02124]
* nagB (X966_00740): glucosamine-6-phosphate deaminase [K02564; EC 3.5.99.6]
* X966_00675: penicillin-binding protein [K03587; EC 3.4.16.4]
* X966_03735: penicillin-binding protein [K05366; EC 2.4.99.28, 3.4.16.4]
* X966_03665: penicillin-binding protein [K05515; EC 3.4.16.4]
* X966_02945: D-alanyl-D-alanine carboxypeptidase [K07260; EC 3.4.17.14]

[Modules complete in this genome]
* Adenine ribonucleotide biosynthesis, IMP => ADP,ATP (M00049)
* Pyrimidine ribonucleotide biosynthesis, UMP => UDP/UTP,CDP/CTP (M00052)
* beta-Oxidation, acyl-CoA synthesis (M00086)
* Glycolysis, core module involving three-carbon compounds (M00002)
* PRPP biosynthesis, ribose-5P => PRPP (M00005)
* Pentose phosphate pathway, oxidative phase, glucose-6P => ribulose-5P (M00006)
* Coenzyme A biosynthesis, pantothenate => CoA (M00120)
* Phosphate acetyltransferase-acetate kinase pathway, acetyl-CoA => acetate (M00579)
* Sulfur reduction, sulfur => sulfide (M00986)
